99656.0 (lanl/friendlyNets): Citrate cycle (TCA cycle)
Organism: [Clostridium] fimetarium
4 reactions and 8 genes.
The model file names no subsystems; reactions are grouped by the subsystem or pathway that their identifiers have in BiGG, VMH, KEGG or MetaCyc, so a group may be only a fragment of its pathway.

1. Pyruvate:carbon-dioxide ligase (ADP-forming), EC 6.4.1.1
   H2CO3 + ATP + Pyruvate -> ADP + Phosphate + Oxaloacetate + H+  (cytosol)
   Genes: MCM1406144.1

2. (S)-malate:NAD+ oxidoreductase, EC 1.1.1.299, 1.1.1.37
   L-Malate + NAD <-> NADH + Oxaloacetate + H+  (cytosol)
   Genes: MCM1405405.1

3. (S)-malate hydro-lyase (fumarate-forming), EC 4.2.1.2
   L-Malate <-> H2O + Fumarate  (cytosol)
   Genes: MCM1406427.1

4. 2-oxoglutarate:ferredoxin oxidoreductase (decarboxylating), EC 1.2.7.3
   CoA + 2-Oxoglutarate + 2 Oxidizedferredoxin -> CO2 + H+ + Succinyl-CoA + 2 Reducedferredoxin  (cytosol)
   Genes: MCM1405409.1 or MCM1406468.1 or MCM1406469.1 or MCM1405408.1 or MCM1405410.1 or MCM1406469.1